Butanoate metabolism in an organism or community that the file does not name
Subsystem of SRR9220187.asm1 (Gibbons-Lab/2021_microbiome_course_data), a genome-scale metabolic model of an organism or community that the file does not name. It holds 15 reactions and 12 genes.
The model file names no subsystems; reactions are grouped by the subsystem or pathway that their identifiers have in BiGG, VMH, KEGG or MetaCyc, so a group may be only a fragment of its pathway.

1. AAAN
   Acetaldehyde + Acetyl-CoA + H+ + NADH <=> S-acetoin + CoA + NAD+  (cytosol)
   Genes: k141_146_4 and k141_146_5 and k141_180_16

2. Alcohol dehydrogenase (butanol) NADP depnedent, EC 1.1.1.-, 1.1.1.1, 1.1.1.188, 1.1.1.2, 1.1.1.21
   Butanol + NADP+ => Butanal + H+ + NADPH  (cytosol)
   Genes: k141_102_11

3. Butanol synthase, EC 1.1.1.-
   Butanal + H+ + NADH <=> 1-Butanol + NAD+  (cytosol)
   Genes: k141_102_11 or k141_119_30 or k141_155_8 or k141_67_10

4. Butanol synthase (NADPH), EC 1.1.1.-, 1.1.1.1, 1.1.1.188, 1.1.1.2, 1.1.1.21
   Butanal + H+ + NADPH => 1-Butanol + NADP+  (cytosol)
   Genes: k141_102_11

5. 3-HYDROXYBUTYRATE-DEHYDROGENASE-RXN, EC 1.1.1.30
   (R)-3-Hydroxybutanoate + NAD+ <=> Acetoacetate + H+ + NADH  (cytosol)
   Genes: k141_23_57

6. BNOCA
   Butanoyl-CoA + H+ + NADPH => Butanal + CoA + NADP+  (cytosol)
   Genes: k141_102_11

7. Butyryl-coA reductase (NADH), EC 1.2.1.10, 1.2.1.57, 1.2.1.87
   Butanoyl-CoA + H+ + NADH => Butanal + CoA + NAD+  (cytosol)
   Genes: k141_102_11

8. R R  butanediol dehydrogenase, EC 1.1.1.4
   R R 2 3 Butanediol + NAD+ <=> R Acetoin + H+ + NADH  (cytosol)
   Genes: k141_52_69

9. Acetoin dehydrogenase, EC 1.1.1.303
   R Acetoin + NAD+ => Diacetyl + H+ + NADH  (cytosol)
   Genes: k141_23_57

10. ACTD_1
   Diacetyl + NADH + H+ => R Acetoin + NAD+  (cytosol)
   Genes: k141_4_42

11. Acetoin dehydrogenase
   R Acetoin + NADP+ => Diacetyl + H+ + NADPH  (cytosol)
   Genes: k141_23_57

12. SAOR
   Diacetyl + NADH + H+ => S-acetoin + NAD+  (cytosol)
   Genes: k141_4_42

13. Butyrate kinase, EC 2.7.2.7
   ATP + Butyrate (n-C4:0) <=> ADP + Butanoyl phosphate  (cytosol)

14. Phosphate butyryltransferase, EC 2.3.1.19
   Butanoyl-CoA + Phosphate <=> Butanoyl phosphate + CoA  (cytosol)
   Genes: k141_120_7

15. HCO3 equilibration reaction, EC 4.2.1.1
   CO2 + H2O <=> H+ + Bicarbonate  (cytosol)
   Genes: k141_23_42 (can also be spontaneous)

Genes: k141_146_4, k141_146_5, k141_180_16, k141_23_57, k141_4_42, k141_102_11, k141_52_69, k141_119_30, k141_155_8, k141_67_10, k141_23_42, k141_120_7